PS (uditakankananonononono/mega27-02-virtual-cell): Transport, Outer Membrane Porin
Organism: an organism or community that the file does not name
114 reactions and 9 genes.
The model file names no subsystems; reactions are grouped by the subsystem or pathway that their identifiers have in BiGG, VMH, KEGG or MetaCyc, so a group may be only a fragment of its pathway.

1. 4-hydroxy-benzyl alcohol transport via diffusion (extracellular to periplasm)
   4-Hydroxy-benzyl alcohol [extracellular space] ⇌ 4-Hydroxy-benzyl alcohol [periplasm]
   Genes: Dsui_0478 or Dsui_1728

2. Acetate transport via diffusion (extracellular to periplasm)
   Acetate [extracellular space] ⇌ Acetate [periplasm]
   Genes: Dsui_0478 or Dsui_1728

3. Butanesulfonate transport via diffusion (extracellular to periplasm)
   Butanesulfonate [extracellular space] ⇌ Butanesulfonate [periplasm]
   Genes: Dsui_0478 or Dsui_1728

4. Butyrate transport via diffusion (extracellular to periplasm)
   Butyrate (n-C4:0) [extracellular space] ⇌ Butyrate (n-C4:0) [periplasm]
   Genes: Dsui_0478 or Dsui_1728

5. Calcium (Ca+2) transport via diffusion (extracellular to periplasm), EC 3.6.3.8
   Calcium [extracellular space] ⇌ Calcium [periplasm]
   Genes: Dsui_0478 or Dsui_1728

6. Cadmium (Cd+2) transport via diffusion (extracellular to periplasm)
   Cadmium [extracellular space] ⇌ Cadmium [periplasm]
   Genes: Dsui_0478 or Dsui_1728

7. Chloride (Cl-1) transport via diffusion (extracellular to periplasm)
   Chloride [extracellular space] ⇌ Chloride [periplasm]
   Genes: Dsui_0478 or Dsui_1728

8. CO2 transport via diffusion (extracellular to periplasm)
   CO2 [extracellular space] ⇌ CO2 [periplasm]
   Genes: Dsui_0478 or Dsui_1728 (can also be spontaneous)

9. Cobalt (Co+2) transport via diffusion (extracellular to periplasm)
   Co2+ [extracellular space] ⇌ Co2+ [periplasm]
   Genes: Dsui_0478 or Dsui_1728

10. Copper (Cu+2) transport via diffusion (extracellular to periplasm)
   Copper [extracellular space] ⇌ Copper [periplasm]
   Genes: Dsui_0478 or Dsui_1728

11. Copper (Cu+1) transport via diffusion (extracellular to periplasm)
   Cu+ [extracellular space] ⇌ Cu+ [periplasm]
   Genes: Dsui_0478 or Dsui_1728

12. Decanoate transport via diffusion (extracellular to periplasm)
   Decanoate (n-C10:0) [extracellular space] ⇌ Decanoate (n-C10:0) [periplasm]
   Genes: Dsui_0321

13. Ethanesulfonate transport via diffusion (extracellular to periplasm)
   Ethanesulfonate [extracellular space] ⇌ Ethanesulfonate [periplasm]
   Genes: Dsui_0478 or Dsui_1728

14. Ethanol transport via diffusion (extracellular to periplasm)
   Ethanol [extracellular space] ⇌ Ethanol [periplasm]
   Genes: Dsui_0478 or Dsui_1728

15. Iron (II) transport via diffusion (extracellular to periplasm)
   Fe2+ [extracellular space] ⇌ Fe2+ [periplasm]
   Genes: Dsui_0478 or Dsui_1728 or Dsui_3138

16. Iron (III) transport via diffusion (extracellular to periplasm)
   Iron (Fe3+) [extracellular space] ⇌ Iron (Fe3+) [periplasm]
   Genes: Dsui_0478 or Dsui_1728

17. Formate transport via diffusion (extracellular to periplasm)
   Formate [extracellular space] ⇌ Formate [periplasm]
   Genes: Dsui_0478 or Dsui_1728

18. D-galacturonate transport via diffusion (extracellular to periplasm)
   D-Galacturonate [extracellular space] ⇌ D-Galacturonate [periplasm]
   Genes: Dsui_0478 or Dsui_1728

19. D-glucuronat transport via diffusion (extracellular to periplasm)
   D-Glucuronate [extracellular space] ⇌ D-Glucuronate [periplasm]
   Genes: Dsui_0478 or Dsui_1728

20. Glycerol transport via diffusion (extracellular to periplasm)
   Glycerol [extracellular space] ⇌ Glycerol [periplasm]
   Genes: Dsui_0478 or Dsui_1728

21. Hydrogen peroxide transport via diffusion (external)
   Hydrogen peroxide [extracellular space] ⇌ Hydrogen peroxide [periplasm]
   Genes: none (spontaneous)

22. H2O transport via diffusion (extracellular to periplasm)
   H2O [extracellular space] ⇌ H2O [periplasm]
   Genes: Dsui_0478 or Dsui_1728 or Dsui_1935 (can also be spontaneous)

23. Hydrogen transport via diffusion (extracellular to periplasm)
   Hydrogen [extracellular space] ⇌ Hydrogen [periplasm]
   Genes: Dsui_0478 or Dsui_1728 or (Dsui_3027 and Dsui_3028 and Dsui_3029 and Dsui_3030)

24. Hexanoate transport via diffusion (extracellular to periplasm)
   Hexanoate (n-C6:0) [extracellular space] ⇌ Hexanoate (n-C6:0) [periplasm]
   Genes: Dsui_0321

25. Hypoxanthine transport via diffusion (extracellular to periplasm)
   Hypoxanthine [extracellular space] ⇌ Hypoxanthine [periplasm]
   Genes: Dsui_0478 or Dsui_1728

26. Proton transport via diffusion (extracellular to periplasm)
   H+ [extracellular space] ⇌ H+ [periplasm]
   Genes: Dsui_0478 or Dsui_1728

27. L-isoleucine transport via diffusion (extracellular to periplasm)
   L-Isoleucine [extracellular space] ⇌ L-Isoleucine [periplasm]
   Genes: Dsui_0478 or Dsui_1728

28. Isethionate transport via diffusion (extracellular to periplasm)
   Isethionic acid [extracellular space] ⇌ Isethionic acid [periplasm]
   Genes: Dsui_0478 or Dsui_1728

29. Potassium transport via diffusion (extracellular to periplasm)
   Potassium [extracellular space] ⇌ Potassium [periplasm]
   Genes: Dsui_0478 or Dsui_1728

30. L-leucine transport via diffusion (extracellular to periplasm)
   L-Leucine [extracellular space] ⇌ L-Leucine [periplasm]
   Genes: Dsui_0478 or Dsui_1728

31. L-lysine transport via diffusion (extracellular to periplasm)
   L-Lysine [extracellular space] ⇌ L-Lysine [periplasm]
   Genes: Dsui_0478 or Dsui_1728

32. Methanol transport via diffusion (extracellular to periplasm)
   Methanol [extracellular space] ⇌ Methanol [periplasm]
   Genes: Dsui_0478 or Dsui_1728 (can also be spontaneous)

33. Magnesium (Mg+2) transport via diffusion (extracellular to periplasm)
   Magnesium [extracellular space] ⇌ Magnesium [periplasm]
   Genes: Dsui_0478 or Dsui_1728

34. Manganese (Mn+2) transport via diffusion (extracellular to periplasm)
   Manganese [extracellular space] ⇌ Manganese [periplasm]
   Genes: Dsui_0478 or Dsui_1728

35. Molybdate transport via diffusion (extracellular to periplasm)
   Molybdate [extracellular space] ⇌ Molybdate [periplasm]
   Genes: Dsui_0478 or Dsui_1728

36. Methanesulfonate transport via diffusion (extracellular to periplasm)
   Methanesulfonate [extracellular space] ⇌ Methanesulfonate [periplasm]
   Genes: Dsui_0478 or Dsui_1728

37. Sodium transport via diffusion (extracellular to periplasm)
   Sodium [extracellular space] ⇌ Sodium [periplasm]
   Genes: Dsui_0478 or Dsui_1728

38. Ammonia transport via diffusion (extracellular to periplasm)
   Ammonium [extracellular space] ⇌ Ammonium [periplasm]
   Genes: Dsui_0478 or Dsui_1728 (can also be spontaneous)

39. Nickel transport via diffusion (extracellular to periplasm)
   Nickel [extracellular space] ⇌ Nickel [periplasm]
   Genes: Dsui_0478 or Dsui_1728

40. Nitrite transport via diffusion (extracellular to periplasm)
   Nitrite [extracellular space] ⇌ Nitrite [periplasm]
   Genes: Dsui_0478 or Dsui_1728

41. Nitrate transport via diffusion (extracellular to periplasm)
   Nitrate [extracellular space] ⇌ Nitrate [periplasm]
   Genes: Dsui_0478 or Dsui_1728

42. Oxygen transport via diffusion (extracellular to periplasm)
   O2 [extracellular space] ⇌ O2 [periplasm]
   Genes: none (spontaneous)

43. Octanoate transport via diffusion (extracellular to periplasm)
   Octanoate (n-C8:0) [extracellular space] ⇌ Octanoate (n-C8:0) [periplasm]
   Genes: Dsui_0321

44. Phosphate transport via diffusion (extracellular to periplasm)
   Phosphate [extracellular space] ⇌ Phosphate [periplasm]
   Genes: Dsui_0478 or Dsui_1728

45. Propionate transport via diffusion
   Propionate (n-C3:0) [extracellular space] ⇌ Propionate (n-C3:0) [periplasm]
   Genes: Dsui_0478 or Dsui_1728

46. Pyruvate transport via diffusion (extracellular to periplasm)
   Pyruvate [extracellular space] ⇌ Pyruvate [periplasm]
   Genes: Dsui_0478 or Dsui_1728

47. Sulfite transport via diffusion (extracellular to periplasm)
   Sulfite [extracellular space] ⇌ Sulfite [periplasm]
   Genes: Dsui_0478 or Dsui_1728

48. Sulfate transport via diffusion (extracellular to periplasm)
   Sulfate [extracellular space] ⇌ Sulfate [periplasm]
   Genes: Dsui_0478 or Dsui_1728

49. Sulfoaceate transport via diffusion (extracellular to periplasm)
   Sulfoacetate [extracellular space] ⇌ Sulfoacetate [periplasm]
   Genes: Dsui_0478 or Dsui_1728

50. Taurine transport via diffusion (extracellular to periplasm)
   Taurine [extracellular space] ⇌ Taurine [periplasm]
   Genes: Dsui_0478 or Dsui_1728

51. Thiosulfate transport via diffusion (extracellular to periplasm)
   Thiosulfate [extracellular space] ⇌ Thiosulfate [periplasm]
   Genes: Dsui_0478 or Dsui_1728

52. L-valine transport via diffusion (extracellular to periplasm)
   L-Valine [extracellular space] ⇌ L-Valine [periplasm]
   Genes: Dsui_0478 or Dsui_1728

53. Zinc (Zn+2) transport via diffusion (extracellular to periplasm)
   Zinc [extracellular space] ⇌ Zinc [periplasm]
   Genes: Dsui_0478 or Dsui_1728

Boundary reactions, extracellular space, both ways: 3 AMP; 3 CMP; L-alanine-D-glutamate-meso-2,6-diaminoheptanedioate-D-alanine; 4-Aminobutanoate; N-Acetyl-D-glucosamine; N-Acetyl-D-mannosamine; O-Acetyl-L-serine; Adenine; Agmatine; D-Alanyl-D-alanine; L-Alanine; N-Acetyl-D-glucosamine(anhydrous)N-Acetylmuramic acid; L-Ascorbate; Arsenite; L-Aspartate; N,N'-diacetylchitobiose; Cellobiose; Chloramphenicol; Hydrogen cyanide; Cytidine; 1,5-Diaminopentane; Doxorubicin; D-Fructose; Fusidic acid; Sn-Glycero-3-phosphocholine; Sn-Glycero-3-phospho-1-inositol; Glycerophosphoserine; Galactitol; D-Glucosamine; L-Glutamine; Glycerol 2-phosphate; Glycolate; L-Histidine; Indole; L-alanine-L-glutamate; D-Malate; 2(alpha-D-Mannosyl)-D-glycerate; D-Mannose; D-Methionine; D-Mannitol; Nitrous oxide; Nitric oxide; Oxaloacetate; Ornithine; Orotate; Phenethylamine; L-Prolinylglycine; D-Ribose; Salmochelin-SX; D-Sorbitol; Selenate; Selenite; Spermidine; Sucrose; Thiocyanate; Tetrathionate; Trehalose; Tetracycline; Uracil; Xanthine; L-Xylulose.

Genes: Dsui_0478, Dsui_1728, Dsui_0321, Dsui_3138, Dsui_1935, Dsui_3027, Dsui_3028, Dsui_3029, Dsui_3030